Galactose metabolism in Staphylococcus aureus subsp aureus 21172
Subsystem of AGORA2 Staphylococcus aureus subsp aureus 21172, a genome-scale metabolic model of Staphylococcus aureus subsp aureus 21172, version 2.01. It holds 9 reactions and 8 genes.

1. 6-phospho-beta-galactosidase, EC 3.2.1.85
   H2O + Lactose 6-phosphate <=> 6-Phospho-D-galactose + D-glucose  (cytosol)

2. 6-phospho-beta-galactosidase, EC 3.2.1.85
   H2O + Lactose 6-phosphate <=> 6-Phospho-D-galactose + beta D-glucose  (cytosol)
   Genes: SA21172_RS08835

3. galactose-6-phosphate isomerase, EC 5.3.1.26
   6-Phospho-D-galactose <=> D-Tagatose 6-phosphate  (cytosol)
   Genes: SA21172_RS17115 or SA21172_RS17110

4. Galactitol-1-phosphate dehydrogenase, EC 1.1.1.251
   Galactitol 1-phosphate + NAD+ <=> H+ + NADH + D-Tagatose 6-phosphate  (cytosol)
   Genes: SA21172_RS10580

5. Galactokinase, EC 2.7.1.6
   ATP + D-Galactose => ADP + D-galactopyranose 1-phosphate + H+  (cytosol)

6. UDPglucose-Hexose-1-Phosphate Uridylyltransferase, EC 2.7.7.12
   D-galactopyranose 1-phosphate + UDPglucose <=> D-Glucose 1-phosphate + UDP-D-galactose(2-)  (cytosol)

7. UTP-Glucose-1-Phosphate Uridylyltransferase, EC 2.7.7.9
   D-Glucose 1-phosphate + H+ + UTP <=> Diphosphate + UDPglucose  (cytosol)
   Genes: SA21172_RS15775

8. UDPglucose 4-Epimerase, EC 5.1.3.2
   UDPglucose <=> UDP-D-galactose(2-)  (cytosol)
   Genes: SA21172_RS10985 or SA21172_RS11160

9. Tagatose-bisphosphate aldolase, EC 4.1.2.40
   D-Tagatose 1,6-biphosphate <=> Dihydroxyacetone phosphate + Glyceraldehyde 3-phosphate  (cytosol)
   Genes: SA21172_RS08850